Cardiolipin Biosynthesis CL(i-14:0/a-15:0/a-13:0/i-22:0) (SMP0061188, PW062139)

Organism: Homo sapiens
Category: Disease

Summary:
Cardiolipin (CL) is an important component of the inner mitochondrial membrane where it constitutes about 20% of the total lipid composition. It is essential for the optimal function of numerous enzymes that are involved in mitochondrial energy metabolism. (Wikipedia) Cardiolipin biosynthesis occurs mainly in the mitochondria, but there also exists an alternative synthesis route for CDP-diacylglycerol that takes place in the endoplasmic reticulum. This second route may supplement this pathway. All membrane-localized enzymes are coloured dark green in the image. First, dihydroxyacetone phosphate (or glycerone phosphate) from glycolysis is used by the cytosolic enzyme glycerol-3-phosphate dehydrogenase [NAD(+)] to synthesize sn-glycerol 3-phosphate. Second, the mitochondrial outer membrane enzyme glycerol-3-phosphate acyltransferase esterifies an acyl-group to the sn-1 position of sn-glycerol 3-phosphate to form 1-acyl-sn-glycerol 3-phosphate (lysophosphatidic acid or LPA). Third, the enzyme 1-acyl-sn-glycerol-3-phosphate acyltransferase converts LPA into phosphatidic acid (PA or 1,2-diacyl-sn-glycerol 3-phosphate) by esterifying an acyl-group to the sn-2 position of the glycerol backbone. PA is then transferred to the inner mitochondrial membrane to continue cardiolipin synthesis. Fourth, magnesium-dependent phosphatidate cytidylyltransferase catalyzes the conversion of PA into CDP-diacylglycerol. Fifth, CDP-diacylglycerol--glycerol-3-phosphate 3-phosphatidyltransferase synthesizes phosphatidylglycerophosphate (PGP). Sixth, phosphatidylglycerophosphatase and protein-tyrosine phosphatase dephosphorylates PGP to form phosphatidylglycerol (PG). Last, cardiolipin synthase catalyzes the synthesis of cardiolipin by transferring a phosphatidyl group from a second CDP-diacylglycerol to PG. It requires a divalent metal cation cofactor. Newly synthesized cardiolipins undergo remodeling, a process carried out by the enzyme tafazzin. A mutated tafazzin gene disrupts this post-synthetic remodeling and causes Barth syndrome (BTHS), an X-linked human disease (PMID: 16973164). BTHS patients seem to lack acyl specificity and consequently, many potential cardiolipin species can exist (PMID: 16226238).

Reactions:
1. NADH + Dihydroxyacetone phosphate + Hydrogen Ion => NAD + Glycerol 3-phosphate; catalyst: Glycerol-3-phosphate dehydrogenase [NAD(+)], cytoplasmic (GPD1)
2. Isotetradecanoyl-CoA + Glycerol 3-phosphate => Coenzyme A + LPA(i-14:0/0:0); catalyst: Glycerol-3-phosphate acyltransferase 1, mitochondrial (GPAM)
3. LPA(i-14:0/0:0) + Anteisopentadecanoyl-CoA => Coenzyme A + PA(i-14:0/a-15:0); catalyst: 1-acyl-sn-glycerol-3-phosphate acyltransferase epsilon (AGPAT5)
4. Cytidine triphosphate + PA(i-14:0/a-15:0) => CDP-DG(i-14:0/a-15:0) + Pyrophosphate; catalyst: Phosphatidate cytidylyltransferase 2 (CDS2); EC 2.7.7.41
5. CDP-DG(i-14:0/a-15:0) + Glycerol 3-phosphate => Cytidine monophosphate + PGP(i-14:0/a-15:0); catalyst: CDP-diacylglycerol--glycerol-3-phosphate 3-phosphatidyltransferase, mitochondrial (PGS1); EC 2.7.8.5
6. Water + PGP(i-14:0/a-15:0) => PG(i-14:0/a-15:0) + Phosphate; catalyst: Phosphatidylglycerophosphatase and protein-tyrosine phosphatase 1 (PTPMT1)
7. CDP-DG(a-13:0/i-22:0) + PG(i-14:0/a-15:0) => Cytidine monophosphate + CL(i-14:0/a-15:0/a-13:0/i-22:0); catalyst: Cardiolipin synthase (CRLS1)

Linked pathways:
Glycolysis via Dihydroxyacetone phosphate

Proteins:
Phosphatidate cytidylyltransferase 2 (CDS2, O95674); Cardiolipin synthase (CRLS1, Q9UJA2); CDP-diacylglycerol--glycerol-3-phosphate 3-phosphatidyltransferase, mitochondrial (PGS1, Q32NB8); Glycerol-3-phosphate acyltransferase 1, mitochondrial (GPAM, Q9HCL2); Glycerol-3-phosphate dehydrogenase [NAD(+)], cytoplasmic (GPD1, P21695); Phosphatidylglycerophosphatase and protein-tyrosine phosphatase 1 (PTPMT1, Q8WUK0); 1-acyl-sn-glycerol-3-phosphate acyltransferase epsilon (AGPAT5, Q9NUQ2)

Metabolites:
Anteisopentadecanoyl-CoA; CDP-DG(a-13:0/i-22:0); CDP-DG(i-14:0/a-15:0); CL(i-14:0/a-15:0/a-13:0/i-22:0); Coenzyme A; Cytidine monophosphate; Cytidine triphosphate; Dihydroxyacetone phosphate; Glycerol 3-phosphate; Hydrogen Ion; Isotetradecanoyl-CoA; LPA(i-14:0/0:0); NAD; NADH; PA(i-14:0/a-15:0); PG(i-14:0/a-15:0); PGP(i-14:0/a-15:0); Phosphate; Pyrophosphate; Water

References:
PMID 16678169, PMID 21173190, PMID 22409430, PMID 18238778, PMID 16460752, PMID 24549054, PMID 7772607, PMID 14702039, PMID 17974005